Reactions with no subsystem in Thiobacillus denitrificans ATCC 25259 (part 3 of 3)
Subsystem of Thiobacillus denitrificans ATCC 25259 (ModelSEED/ProjectNotebooks), a genome-scale metabolic model of Thiobacillus denitrificans ATCC 25259. It holds 373 reactions and 210 genes.

- Isopentadecanoyllipoteichoic acid (n=24), linked, unsubstituted + 24 UDP-N-acetylglucosamine <-> Isopentadecanoyllipoteichoic acid (n=24), linked, N-acetyl-D-glucosamine + 24 UDP in the cytosol. isopentadecanoyl-lipoteichoic acid synthesis (n=24), linked, N-acetylglucosamine substituted (EC 2.7.8.-), encoded by peg_1969.
- Isotetradecanoyllipoteichoic acid (n=24), linked, unsubstituted + 24 UDP-N-acetylglucosamine <-> 24 UDP + Isotetradecanoyllipoteichoic acid (n=24), linked, N-acetyl-D-glucosamine in the cytosol. isotetradecanoyl-lipoteichoic acid synthesis (n=24), linked, N-acetylglucosamine substituted (EC 2.7.8.-), encoded by peg_1969.
- Anteisoheptadecanoyllipoteichoic acid (n=24), linked, unsubstituted + 24 UDP-N-acetylglucosamine <-> 24 UDP + Anteisoheptadecanoyllipoteichoic acid (n=24), linked, N-acetyl-D-glucosamine in the cytosol. anteisoheptadecanoyl-lipoteichoic acid synthesis (n=24), linked, N-acetylglucosamine substituted (EC 2.7.8.-), encoded by peg_1969.
- Isoheptadecanoyllipoteichoic acid (n=24), linked, unsubstituted + 24 UDP-N-acetylglucosamine <-> 24 UDP + Isoheptadecanoyllipoteichoic acid (n=24), linked, N-acetyl-D-glucosamine in the cytosol. isoheptadecanoyl-lipoteichoic acid synthesis (n=24), linked, N-acetylglucosamine substituted (EC 2.7.8.-), encoded by peg_1969.
- GMP + dATP <-> GDP + dADP in the cytosol. guanylate kinase (GMP:dATP), encoded by peg_33 or peg_1636.
- Isohexadecanoyllipoteichoic acid (n=24), linked, unsubstituted + 24 UDP-N-acetylglucosamine <-> Isohexadecanoyllipoteichoic acid (n=24), linked, N-acetyl-D-glucosamine + 24 UDP in the cytosol. isohexadecanoyl-lipoteichoic acid synthesis (n=24), linked, N-acetylglucosamine substituted (EC 2.7.8.-), encoded by peg_1969.
- Stearoyllipoteichoic acid (n=24), linked, unsubstituted + 24 UDP-N-acetylglucosamine <-> 24 UDP + Stearoyllipoteichoic acid (n=24), linked, N-acetyl-D-glucosamine in the cytosol. stearoyl-lipoteichoic acid synthesis (n=24), linked, N-acetylglucosamine substituted (EC 2.7.8.-), encoded by peg_1969.
- Myristoyllipoteichoic acid (n=24), linked, unsubstituted + 24 UDP-N-acetylglucosamine <-> 24 UDP + Myristoyllipoteichoic acid (n=24), linked, N-acetyl-D-glucosamine in the cytosol. myristoyl-lipoteichoic acid synthesis (n=24), linked, N-acetylglucosamine substituted (EC 2.7.8.-), encoded by peg_1969.
- Palmitoyllipoteichoic acid (n=24), linked, unsubstituted + 24 UDP-N-acetylglucosamine <-> 24 UDP + Palmitoyllipoteichoic acid (n=24), linked, N-acetyl-D-glucosamine in the cytosol. palmitoyl-lipoteichoic acid synthesis (n=24), linked, N-acetylglucosamine substituted (EC 2.7.8.-), encoded by peg_1969.
- Phosphatidylglycerophosphate dihexadec-9-enoyl + H2O -> Phosphate + Phosphatidylglycerol dihexadec-9-enoyl + H+ in the cytosol. phosphatidylglycerol phosphate phosphatase (n-C16:1) (EC 3.1.3.27), encoded by peg_2082.
- H2O + Phosphatidylglycerophosphate dihexadecanoyl -> Phosphate + H+ + Phosphatidylglycerol dihexadecanoyl in the cytosol. phosphatidylglycerol phosphate phosphatase (n-C16:0) (EC 3.1.3.27), encoded by peg_2082.
- Phosphatidylglycerophosphate dioctadec-11-enoyl + H2O -> Phosphatidylglycerol dioctadec-11-enoyl + Phosphate + H+ in the cytosol. phosphatidylglycerol phosphate phosphatase (n-C18:1) (EC 3.1.3.27), encoded by peg_2082.
- Phosphatidylglycerophosphate dioctadecanoyl + H2O -> Phosphatidylglycerol dioctadecanoyl + Phosphate + H+ in the cytosol. phosphatidylglycerol phosphate phosphatase (n-C18:0) (EC 3.1.3.27), encoded by peg_2082.
- Phosphatidylglycerophosphate didodecanoyl + H2O -> Phosphate + Phosphatidylglycerol didodecanoyl + H+ in the cytosol. phosphatidylglycerol phosphate phosphatase (n-C14:0) (EC 3.1.3.27), encoded by peg_2082.
- Phosphatidylglycerophosphate ditetradec-7-enoyl + H2O -> Phosphate + Phosphatidylglycerol ditetradec-7-enoyl + H+ in the cytosol. phosphatidylglycerol phosphate phosphatase (n-C14:1) (EC 3.1.3.27), encoded by peg_2082.
- Phosphatidylglycerophosphate ditetradecanoyl + H2O -> Phosphate + Phosphatidylglycerol ditetradecanoyl + H+ in the cytosol. phosphatidylglycerol phosphate phosphatase (n-C14:0) (EC 3.1.3.27), encoded by peg_2082.
- NAD + Dihydrolipoamide <-> Lipoamide + NADH + H+ in the cytosol. Dihydrolipoamide:NAD+ oxidoreductase (EC 1.8.1.4), encoded by peg_1472 or peg_580.
- 2-Oxoglutarate + 4-Hydroxy-L-glutamate <-> 4-Hydroxy-2-oxoglutarate + L-Glutamate in the cytosol. 4-Hydroxy-L-glutamate:2-oxoglutarate aminotransferase (EC 2.6.1.23), encoded by peg_1569.
- L-Glutamate + L-3-Cyanoalanine + H+ -> gamma-Glutamyl-3-aminopropiononitrile + H2O + CO2 in the cytosol. (5-Glutamyl)-peptide:amino-acid 5-glutamyltransferase (EC 2.3.2.2), encoded by peg_1410.
- L-Glutamate + ATP + 10-Formyltetrahydrofolate -> 10-Formyl-THF-L-glutamate + Phosphate + ADP + H+ in the cytosol. 10-Formyltetrahydrofolate:L-glutamate ligase (ADP-forming) (EC 6.3.2.12, 6.3.2.17), encoded by peg_2008.
- 0.4091 L-Serine + 0.1546 L-Histidine + 0.6114 L-Lysine + 0.1028 L-Tryptophan + 0.5107 L-Isoleucine + 0.4928 L-Glutamate + 0.4928 L-Glutamine + 0.3329 L-Phenylalanine + 0.7723 Glycine + 0.2145 L-Methionine + 0.2801 L-Asparagine + 0.5051 L-Alanine + 0.3041 L-Proline + 0.2097 L-Tyrosine + 0.2801 L-Aspartate + 0.3526 L-Threonine + 0.6555 L-Leucine + 0.5807 L-Valine + 0.3653 L-Arginine + 0.1073 L-Cysteine <-> Protein in the cytosol. Protein synthesis (B. subtilis), encoded by peg_364 and peg_760 and peg_288 and peg_365 and peg_366 and peg_723 and peg_402 and peg_1954 and peg_2449 and peg_1831 and peg_1999 and peg_1030 and peg_850 and peg_1950 and peg_293 and peg_2400 and peg_1552 and peg_2288 and peg_932 and peg_339 and peg_933 and peg_857 and peg_934 and peg_737 and peg_858 and peg_935 and peg_2281 and peg_853 and peg_930 and peg_854 and peg_931 and peg_929 and peg_848 and peg_849 and peg_928 and peg_292 and peg_49 and peg_2518 and peg_860 and peg_740 and peg_861 and peg_1025 and peg_2279 and peg_1024 and peg_2278 and peg_866 and peg_867 and peg_868 and peg_741 and peg_862 and peg_742 and peg_863 and peg_940 and peg_864 and peg_865 and peg_942 and peg_2829 and peg_2828 and peg_859 and peg_936 and peg_739 and peg_939 and peg_2661 and peg_397 and peg_278 and peg_1013 and peg_2421 and peg_2420 and peg_2662 and peg_675 and peg_2380 and peg_1525 and peg_1249 and peg_2458 and peg_391 and peg_1009.
- H2O + ala-L-glu-L <-> L-Alanine + L-Glutamate in the cytosol. aminopeptidase, encoded by peg_408 or peg_382 or peg_2028 or peg_48.
- gly-glu-L + H2O <-> L-Glutamate + Glycine in the cytosol. aminopeptidase, encoded by peg_408 or peg_382 or peg_2028 or peg_48.
- L-alanylglycine + H2O <-> L-Alanine + Glycine in the cytosol. aminopeptidase (EC 3.4.13.18), encoded by peg_408 or peg_382 or peg_2028 or peg_48.
- gly-asn-L + H2O <-> L-Asparagine + Glycine in the cytosol. aminopeptidase, encoded by peg_408 or peg_382 or peg_2028 or peg_48.
- Gly-Gln + H2O <-> L-Glutamine + Glycine in the cytosol. aminopeptidase (EC 3.4.13.18), encoded by peg_408 or peg_382 or peg_2028 or peg_48.
- Gly-Leu + H2O <-> L-Leucine + Glycine in the cytosol. Gly-Leu aminopeptidase (EC 3.4.11.2), encoded by peg_408 or peg_382 or peg_2028 or peg_48.
- Gly-Phe + H2O <-> L-Phenylalanine + Glycine in the cytosol. Gly-Phe aminopeptidase (EC 3.4.11.2), encoded by peg_408 or peg_382 or peg_2028 or peg_48.
- Gly-Tyr + H2O <-> L-Tyrosine + Glycine in the cytosol. Gly-Try aminopeptidase (EC 3.4.11.2), encoded by peg_408 or peg_382 or peg_2028 or peg_48.
- H2O + Gly-Cys <-> L-Cysteine + Glycine in the cytosol. Gly-Cys aminopeptidase (EC 3.4.11.2), encoded by peg_408 or peg_382 or peg_2028 or peg_48.
- gly-asp-L + H2O <-> L-Aspartate + Glycine in the cytosol. aminopeptidase (EC 3.4.13.18), encoded by peg_408 or peg_382 or peg_2028 or peg_48.
- Gly-Met + H2O <-> L-Methionine + Glycine in the cytosol. aminopeptidase (EC 3.4.13.18), encoded by peg_408 or peg_382 or peg_2028 or peg_48.
- met-L-ala-L + H2O + H+ <-> L-Methionine + L-Alanine in the cytosol. aminopeptidase, encoded by peg_408 or peg_382 or peg_2028 or peg_48.
- H2O + Ala-His <-> L-Alanine + L-Histidine in the cytosol. aminopeptidase (EC 3.4.13.18), encoded by peg_408 or peg_382 or peg_2028 or peg_48.
- H2O + Ala-Leu <-> L-Alanine + L-Leucine in the cytosol. aminopeptidase (EC 3.4.13.18), encoded by peg_408 or peg_382 or peg_2028 or peg_48.
- ala-L-Thr-L + H2O <-> L-Alanine + L-Threonine in the cytosol. aminopeptidase, encoded by peg_408 or peg_382 or peg_2028 or peg_48.
- Ala-Gln + H2O <-> L-Alanine + L-Glutamine in the cytosol. aminopeptidase (EC 3.4.13.18), encoded by peg_408 or peg_382 or peg_2028 or peg_48.
- ala-L-asp-L + H2O <-> L-Alanine + L-Aspartate in the cytosol. aminopeptidase (EC 3.4.13.18), encoded by peg_408 or peg_382 or peg_2028 or peg_48.
- L-Tyrosine + ATP + 1-deoxy-D-xylulose5-phosphate + L-Cysteine -> 4-Hydroxy-benzylalcohol + PPi + 4-Methyl-5--2-phosphoethyl-thiazole + L-Alanine + AMP + H2O + CO2 in the cytosol. thiazole phosphate synthesis, encoded by peg_1164 or peg_2323 or peg_1300 or peg_2322.
- H2S2O3 + trdrd + O-Acetyl-L-serine <-> Sulfite + trdox + Acetate + L-Cysteine in the cytosol. cysteine synthase (Thiosulfate) (EC 2.5.1.47, 2.5.1.49), encoded by peg_642.
- pendp + Isopentenyldiphosphate -> PPi + all-trans-Hexaprenyl diphosphate in the cytosol. PPTT (EC 2.5.1.-, 2.5.1.33), encoded by peg_211 or peg_349 or peg_291.
- Isopentenyldiphosphate + all-trans-Hexaprenyl diphosphate -> PPi + all-trans-Heptaprenyl diphosphate in the cytosol. trans-hexaprenyltranstransferase (EC 2.5.1.-, 2.5.1.30), encoded by peg_211 or peg_349 or peg_291.
- Isopentenyldiphosphate + all-trans-Heptaprenyl diphosphate -> PPi + Farnesylfarnesylgeraniol in the cytosol. rxn12008 (EC 2.5.1.-), encoded by peg_349 or peg_291.
- Undecaprenyl-diphospho-N-acetylmuramoyl-(N-acetylglucosamine)-L-alanyl-D-glutamyl-L-lysyl-D-alanyl-D-alanine + NH3 + ATP -> Undecaprenyl-diphospho-N-acetylmuramoyl-(N-acetylglucosamine)-L-alanyl-D-glutaminyl-L-lysyl-D-alanyl-D-alanine + Phosphate + ADP + H+ in the cytosol. Undecaprenyl-diphospho-N-acetylmuramoyl-(N-acetylglucosamine)- (EC 6.3.1.2), encoded by peg_2576.
- Undecaprenyl-diphospho-N-acetylmuramoyl--N-acetylglucosamine-L-ala-D-glu-meso-2-6-diaminopimeloyl-D-ala-D-ala + NH3 + ATP -> Phosphate + ADP + H+ + Undecaprenyl-diphospho-N-acetylmuramoyl-(N-acetylglucosamine)-L-alanyl-D-glutaminyl-meso-2,6-diaminopimeloyl-D-alanyl-D-alanine in the cytosol. Undecaprenyl-diphospho-N-acetylmuramoyl-(N-acetylglucosamine)- (EC 6.3.1.2), encoded by peg_2576.
- heptosyl-heptosyl-kdo2-lipidA + ATP <-> ADP + phospho-heptosyl-heptosyl-kdo2-lipidA in the cytosol. LPS heptose kinase I (LPS core synthesis), encoded by INITIAL.
- ADP-L-glycero-D-manno-heptose + phospho-heptosyl-heptosyl-kdo2-lipidA <-> ADP + heptosyl-phospho-heptosyl-heptosyl-kdo2-lipidA in the cytosol. heptosyltransferase III (LPS core synthesis), encoded by INITIAL.
- ATP + heptosyl-phospho-heptosyl-heptosyl-kdo2-lipidA <-> phospho-heptosyl-phospho-heptosyl-heptosyl-kdo2-lipidA + ADP in the cytosol. LPS heptose kinase II (LPS core synthesis), encoded by INITIAL.
- phospho-heptosyl-phospho-heptosyl-heptosyl-kdo2-lipidA + CMP-KDO <-> CMP + kdo-phospho-heptosyl-phospho-heptosyl-heptosyl-kdo2-lipidA in the cytosol. 3-deoxy-D-manno-octulosonic acid transferase III (LPS core biosynthesis), encoded by INITIAL.
- dTDP-rhamnose + kdo-phospho-heptosyl-phospho-heptosyl-heptosyl-kdo2-lipidA <-> inner core oligosaccharide lipid A + dTDP in the cytosol. rhamnosyltransferase I (LPS core biosynthesis), encoded by INITIAL.
- TTP + NAD <-> dTDP + NADP in the cytosol. NAD kinase (dTTP) (EC 2.7.1.23), encoded by peg_2171.
- inner core oligosaccharide lipid A + UDP-glucose <-> glucosyl-inner core oligosaccharide lipid A + UDP in the cytosol. glucosyltransferase I (LPS core synthesis), encoded by INITIAL.
- glucosyl-inner core oligosaccharide lipid A + UDP-glucose <-> galactosyl-glucosyl-inner core oligosaccharide lipid A + UDP in the cytosol. galactosyltransferase I (LPS core synthesis), encoded by INITIAL.
- galactosyl-glucosyl-inner core oligosaccharide lipid A + UDP-glucose <-> UDP + glucosyl-galactosyl-glucosyl-inner core oligosaccharide lipid A in the cytosol. glucosyltransferase II (LPS core synthesis), encoded by INITIAL.
- glucosyl-galactosyl-glucosyl-inner core oligosaccharide lipid A + UDP-glucose <-> UDP + glucosyl-glucosyl-galactosyl-glucosyl-inner core oligosaccharide lipid A in the cytosol. glucosyltransferase III (LPS core synthesis), encoded by INITIAL.
- glucosyl-glucosyl-galactosyl-glucosyl-inner core oligosaccharide lipid A + ADP-L-glycero-D-manno-heptose <-> ADP + core oligosaccharide lipid A in the cytosol. heptosyltransferase IV (LPS core synthesis), encoded by INITIAL.
- Protein dithiol + NADP <-> NADPH + Protein disulfide + H+ in the cytosol. NADPH:protein-disulfide oxidoreductase (EC 1.8.1.8), encoded by peg_2808 or peg_2632.
- hexadecanoyl-acp + Malonyl-acyl-carrierprotein- + H+ -> ACP + 3-Oxooctodecanoyl-ACP + CO2 in the cytosol. 3-Oxooctodecanoyl-ACP:malonyl-[acyl-carrier-protein] C-acyltransferase (decarboxylating) (EC 2.3.1.0), encoded by peg_1550 and peg_1547.
- NADPH + 3-Oxooctodecanoyl-ACP + H+ <-> 3-Hydroxyoctodecanoyl-ACP + NADP in the cytosol. 3-Hydroxyoctodecanoyl-ACP:NADP+ oxidoreductase (EC 1.1.1.0), encoded by peg_1983 or peg_1548.
- 3-Hydroxyoctodecanoyl-ACP <-> trans-Octodec-2-enoyl-ACP + H2O in the cytosol. trans-Octodec-2-enoyl-ACP hydro-lyase (EC 4.2.1.0), encoded by peg_103.
- NADH + trans-Octodec-2-enoyl-ACP + H+ -> NAD + Octodecanoyl-ACP in the cytosol. trans-Octodec-2-enoyl-ACP:NAD+ oxidoreductase (A-specific) (EC 1.3.1.0), encoded by peg_1769.
- H2O + 5-Hydroxyisourate -> (S)(+)-Allantoin_C4H6N4O3 + CO2 in the cytosol. rxn04133, spontaneous (no gene).
- H2O + 5-Hydroxyisourate -> (R)-Allantoin + CO2 in the cytosol. rxn04132, spontaneous (no gene).
- ATP + AIR + H2CO3 -> Phosphate + ADP + 5'-Phosphoribosyl-4-carboxy-5-aminoimidazole + H+ in the cytosol. NCAIR synthetase and NCAIR mutase, encoded by peg_2735 and peg_2734.
- ALCTT <-> 2-Oxo-3-hydroxyisovalerate in the cytosol. 2-Acetolactate methylmutase (EC 5.4.99.3), encoded by peg_2105.
- 4a-Hydroxytetrahydrobiopterin <-> Dihydrobiopterin + H2O in the cytosol. 4a-hydroxytetrahydrobiopterin hydro-lyase (EC 4.2.1.96), encoded by peg_1937.
- 2-C-methyl-D-erythritol2-4-cyclodiphosphate + NADH + H+ -> NAD + 1-Hydroxy-2-methyl-2-butenyl 4-diphosphate + H2O in the cytosol. MECDPDH, encoded by peg_396.
- 1,2-Diacyl-sn-glycerol dioctadec-11-enoyl + ATP <-> 1,2-dioctadec-11-enoyl-sn-glycerol 3-phosphate + ADP in the cytosol. diacylglycerol kinase (n-C18:1) (EC 2.7.1.107), encoded by peg_122.
- 1,2-dioctadec-11-enoyl-sn-glycerol 3-phosphate + CTP <-> PPi + CDP-1,2-dioctadec-11-enoylglycerol in the cytosol. CDP-diacylglycerol synthetase (n-C18:1) (EC 2.7.7.41), encoded by peg_54.
- L-Serine + CDP-1,2-dioctadec-11-enoylglycerol -> phosphatidylserine dioctadec-11-enoyl + H+ + CMP in the cytosol. Phosphatidylserine syntase (n-C18:1) (EC 2.7.8.8), encoded by peg_1482 or peg_2103.
- phosphatidylserine dioctadec-11-enoyl + 2 H+ <-> phosphatidylethanolamine dioctadec-11-enoyl + CO2 in the cytosol. Phosphatidylserine decarboxylase (n-C18:1) (EC 4.1.1.65), encoded by peg_2104.
- H2O + Cyanate -> Carbamate in the cytosol. carbamate hydro-lyase (EC 4.2.1.104), encoded by peg_2039.
- 0.8807 TTP + 0.6684 dCTP + 0.884 dATP + 0.6692 dGTP <-> DNA + 3.1023 PPi in the cytosol. DNA synthesis, encoded by peg_176 or peg_286 or peg_2460 or peg_161 or peg_2522 or peg_1542 or peg_250 or peg_1277 or peg_2399 or peg_1276 or peg_670 or peg_538 or peg_511 or peg_949 or peg_1248 or peg_2407 or peg_2516.
- 0.6331 UTP + 0.5853 CTP + 0.7706 ATP + 0.9496 GTP <-> 2.9386 PPi + mRNA in the cytosol. mRNA synthesis, encoded by peg_792 and peg_2241 and peg_2461 and peg_2433 and peg_2448 and peg_851 and peg_2480 and peg_852 and peg_237 and peg_941.
- fa1 + CoA + ATP + H+ -> PPi + AMP + fa1coa in the cytosol. FACOAL140(ISO) (EC 6.2.1.3), encoded by peg_2669.
- fa4 + CoA + ATP + H+ -> PPi + fa4coa + AMP in the cytosol. FACOAL150(anteiso) (EC 6.2.1.3), encoded by peg_2669.
- fa3 + CoA + ATP + H+ -> PPi + fa3coa + AMP in the cytosol. FACOAL150(ISO) (EC 6.2.1.3), encoded by peg_2669.
- fa6 + CoA + ATP + H+ -> PPi + fa6coa + AMP in the cytosol. FACOAL160(ISO) (EC 6.2.1.3), encoded by peg_2669.
- NADH + Nitrous oxide -> NAD + N2 + H2O in the cytosol. Nitrogen:(NAD) oxidoreductase (N2O-forming) (EC 1.7.99.6), encoded by peg_1389.
- fa12 + CoA + ATP + H+ -> PPi + AMP + fa12coa in the cytosol. FACOAL170(anteiso) (EC 6.2.1.3), encoded by peg_2669.
- fa11 + CoA + ATP + H+ -> PPi + AMP + fa11coa in the cytosol. FACOAL170(ISO) (EC 6.2.1.3), encoded by peg_2669.
- 1,2-Diisohexadecanoyl-sn-glycerol + ATP <-> 1,2-diisohexadecanoyl-sn-glycerol 3-phosphate + ADP in the cytosol. isohexadecanoyl-Diacylglycerol kinase (EC 2.7.1.107), encoded by peg_122.
- 1,2-diisohexadecanoyl-sn-glycerol 3-phosphate + CTP <-> PPi + CDP-1,2-diisohexadecanoylglycerol in the cytosol. isohexadecanoyl-phosphatidate cytidylyltransferase (EC 2.7.7.41), encoded by peg_54.
- L-Serine + CDP-1,2-diisohexadecanoylglycerol -> Diisohexadecanoylphosphatidylserine + H+ + CMP in the cytosol. isohexadecanoyl-CDPdiacylglycerol-serine O-phosphatidyltransferase (EC 2.7.8.8), encoded by peg_1482 or peg_2103.
- Diisohexadecanoylphosphatidylserine + 2 H+ <-> CO2 + Diisohexadecanoylphosphatidylethanolamine in the cytosol. isohexadecanoyl-phosphatidylserine decarboxylase (EC 4.1.1.65), encoded by peg_2104.
- 1,2-Dianteisopentadecanoyl-sn-glycerol + ATP <-> ADP + 1,2-dianteisopentadecanoyl-sn-glycerol 3-phosphate in the cytosol. anteisopentadecanoyl-Diacylglycerol kinase (EC 2.7.1.107), encoded by peg_122.
- CTP + 1,2-dianteisopentadecanoyl-sn-glycerol 3-phosphate <-> PPi + CDP-1,2-dianteisopentadecanoylglycerol in the cytosol. anteisopentadecanoyl-phosphatidate cytidylyltransferase (EC 2.7.7.41), encoded by peg_54.
- L-Serine + CDP-1,2-dianteisopentadecanoylglycerol -> Dianteisopentadecanoylphosphatidylserine + H+ + CMP in the cytosol. anteisopentadecanoyl-CDPdiacylglycerol-serine O-phosphatidyltransferase (EC 2.7.8.8), encoded by peg_1482 or peg_2103.
- Dianteisopentadecanoylphosphatidylserine + 2 H+ <-> CO2 + Dianteisopentadecanoylphosphatidylethanolamine in the cytosol. anteisopentadecanoyl-phosphatidylserine decarboxylase (EC 4.1.1.65), encoded by peg_2104.
- 1,2-Diisopentadecanoyl-sn-glycerol + ATP <-> 1,2-diisopentadecanoyl-sn-glycerol 3-phosphate + ADP in the cytosol. isopentadecanoyl-Diacylglycerol kinase (EC 2.7.1.107), encoded by peg_122.
- CTP + 1,2-diisopentadecanoyl-sn-glycerol 3-phosphate <-> PPi + CDP-1,2-diisopentadecanoylglycerol in the cytosol. isopentadecanoyl-phosphatidate cytidylyltransferase (EC 2.7.7.41), encoded by peg_54.
- L-Serine + CDP-1,2-diisopentadecanoylglycerol -> Diisopentadecanoylphosphatidylserine + H+ + CMP in the cytosol. isopentadecanoyl-CDPdiacylglycerol-serine O-phosphatidyltransferase (EC 2.7.8.8), encoded by peg_1482 or peg_2103.
- Diisopentadecanoylphosphatidylserine + 2 H+ <-> CO2 + Diisopentadecanoylphosphatidylethanolamine in the cytosol. isopentadecanoyl-phosphatidylserine decarboxylase (EC 4.1.1.65), encoded by peg_2104.
- 1,2-Diisotetradecanoyl-sn-glycerol + ATP <-> ADP + 1,2-diisotetradecanoyl-sn-glycerol 3-phosphate in the cytosol. isotetradecanoyl-Diacylglycerol kinase (EC 2.7.1.107), encoded by peg_122.
- CTP + 1,2-diisotetradecanoyl-sn-glycerol 3-phosphate <-> PPi + CDP-1,2-diisotetradecanoylglycerol in the cytosol. isotetradecanoyl-phosphatidate cytidylyltransferase (EC 2.7.7.41), encoded by peg_54.
- L-Serine + CDP-1,2-diisotetradecanoylglycerol -> Diisotetradecanoylphosphatidylserine + H+ + CMP in the cytosol. isotetradecanoyl-CDPdiacylglycerol-serine O-phosphatidyltransferase (EC 2.7.8.8), encoded by peg_1482 or peg_2103.
- Diisotetradecanoylphosphatidylserine + 2 H+ <-> Diisotetradecanoylphosphatidylethanolamine + CO2 in the cytosol. isotetradecanoyl-phosphatidylserine decarboxylase (EC 4.1.1.65), encoded by peg_2104.
- H2O + gly-pro-L -> L-Proline + H+ + Glycine in the cytosol. aminopeptidase, encoded by peg_408 or peg_382 or peg_2028 or peg_48.
- 4 Cytochrome c2+ + O2 + 4 H+ <-> 4 Cytochrome c3+ + 2 H2O in the cytosol. Ferrocytochrome-c:oxygen oxidoreductase (EC 1.7.2.1, 1.9.3.1), encoded by peg_572 or peg_562 or peg_606 or peg_570 or peg_608 or peg_571 or peg_558 or peg_569 or peg_605 or peg_557.
- Diisohexadecanoylphosphatidylglycerophosphate + H2O -> Phosphate + Diisohexadecanoylphosphatidylglycerol + H+ in the cytosol. isohexadecanoyl-Phosphatidylglycerophosphate phosphohydrolase (EC 3.1.3.27), encoded by peg_2082.
- H2O2 + trdrd -> trdox + 2 H2O in the cytosol. hydrogen peroxide reductase (thioredoxin) (EC 1.11.1.-), encoded by peg_2474 or peg_2186 or peg_251 or peg_2679 or peg_757 or peg_2314 or peg_379.
- H2O + Dianteisopentadecanoylphosphatidylglycerophosphate -> Phosphate + H+ + Dianteisopentadecanoylphosphatidylglycerol in the cytosol. anteisopentadecanoyl-Phosphatidylglycerophosphate phosphohydrolase (EC 3.1.3.27), encoded by peg_2082.
- Diisopentadecanoylphosphatidylglycerophosphate + H2O -> Phosphate + Diisopentadecanoylphosphatidylglycerol + H+ in the cytosol. isopentadecanoyl-Phosphatidylglycerophosphate phosphohydrolase (EC 3.1.3.27), encoded by peg_2082.
- Diisotetradecanoylphosphatidylglycerophosphate + H2O -> Phosphate + H+ + Diisotetradecanoylphosphatidylglycerol in the cytosol. isotetradecanoyl-Phosphatidylglycerophosphate phosphohydrolase (EC 3.1.3.27), encoded by peg_2082.
- H2O + 1,3-Bisphospho-D-glycerate -> 3-Phosphoglycerate + Phosphate + 2 H+ in the cytosol. 3-Phospho-D-glyceroyl phosphate phosphohydrolase (EC 3.6.1.7), encoded by peg_287.
- Triphosphate + AMP + H+ <-> PPi + ADP in the cytosol. adenylate kinase (Inorganic triphosphate), encoded by peg_1504.
- 2 NO + NADPH + 2 O2 <-> 2 Nitrate + H+ + NADP in the cytosol. nitric oxide, NADPH2:oxygen oxidoreductase (EC 1.14.12.17), encoded by peg_1724.
- Nitrate + 2 H+ -> H2O + Nitrite in the cytosol. rxn00574, spontaneous (no gene).
- 2 NO + NADH + 2 O2 <-> NAD + 2 Nitrate + H+ in the cytosol. nitric oxide, NAD(P)H2:oxygen oxidoreductase (EC 1.14.12.17), encoded by peg_1724.
- Reducedferredoxin + H+ + NADP <-> NADPH + Oxidizedferredoxin in the cytosol. Ferredoxin:NADP+ oxidoreductase (EC 1.18.1.2), encoded by peg_2431.
- Reducedferredoxin + Acetyl-CoA + H+ + CO2 <-> Oxidizedferredoxin + CoA + Pyruvate in the cytosol. rxn05938 (EC 1.2.7.1), encoded by peg_2541.
- TPP + ALCTT <-> 2-Hydroxyethyl-ThPP + Pyruvate in the cytosol. 2-Acetolactate pyruvate-lyase (carboxylating) (EC 2.2.1.6), encoded by peg_2107 or peg_2106 or peg_627.
- 2-Hydroxyethyl-ThPP + 2-Oxobutyrate <-> TPP + 2-Aceto-2-hydroxybutanoate in the cytosol. (S)-2-Aceto-2-hydroxybutanoate pyruvate-lyase (carboxylating) (EC 2.2.1.6), encoded by peg_2107 or peg_2106 or peg_627.
- 2-Octaprenyl-6-methoxyphenol + O2 -> 2-Octaprenyl-6-methoxy-1,4-benzoquinone + H2O in the cytosol. 2-octaprenyl-6-methoxyphenol hydroxylase, encoded by peg_1728.
- fe3 [extracellular space] + H2O [cytosol] + ATP [cytosol] + 2 Citrate [extracellular space] -> Phosphate [cytosol] + ADP [cytosol] + H+ [cytosol] + fe3 [cytosol] + 2 Citrate [cytosol]. iron (III) dicitrate transport via ABC system, encoded by peg_878.
- Citrate <-> Isocitrate in the cytosol. citrate hydro-lyase (EC 4.2.1.3), encoded by peg_358.
- Glycolate + Menaquinone 8 -> Glyoxalate + Menaquinol 8 in the cytosol. Glycolate oxidase, encoded by peg_767 and peg_768 and peg_765.
- Fumarate + Menaquinol 8 <-> Menaquinone 8 + Succinate in the cytosol. fumarate reductase (EC 1.3.99.1), encoded by peg_1185 and peg_1184 and peg_1183 and peg_1182.
- Fumarate + 2-Demethylmenaquinol 8 <-> 2-Demethylmenaquinone 8 + Succinate in the cytosol. fumarate reductase (EC 1.3.99.1), encoded by peg_1185 and peg_1184 and peg_1183 and peg_1182.
- Glycolate + 2-Demethylmenaquinone 8 -> Glyoxalate + 2-Demethylmenaquinol 8 in the cytosol. Glycolate oxidase, encoded by peg_767 and peg_768 and peg_765.
- NADH + H+ + 2-Demethylmenaquinone 8 -> NAD + 2-Demethylmenaquinol 8 in the cytosol. NADH dehydrogenase (demethylmenaquinone-8 & 0 protons) (EC 1.6.5.2, 1.6.5.3), encoded by peg_2151 or peg_2728.
- S-Adenosyl-L-methionine + 2-Demethylmenaquinone 8 -> Menaquinone 8 + S-Adenosyl-homocysteine + H+ in the cytosol. S-adenosylmethione:2-demethylmenaquinone methyltransferase, encoded by peg_243 or peg_2362 or peg_1428.
- S-Adenosyl-homocysteine + H+ + 5-Methyltetrahydropteroyltri-L-glutamate <-> S-Adenosyl-L-methionine + Tetrahydropteroyltri-L-glutamate in the cytosol. Methyltransferase (EC 2.1.1.-), encoded by peg_2307.
- Dethiobiotin + S-Adenosyl-L-methionine + S -> L-Methionine + 5'-Deoxyadenosine + BIOT + H+ in the cytosol. Biotin synthase (EC 2.8.1.6), encoded by peg_551.
- Menaquinone 8 + NADH + H+ -> NAD + Menaquinol 8 in the cytosol. NADH dehydrogenase (menaquinone-8 & 0 protons) (EC 1.6.5.3), encoded by peg_2151 or peg_2728.
- S-Dihydroorotate + Menaquinone 8 -> Menaquinol 8 + Orotate in the cytosol. dihydroorotic acid (menaquinone-8) (EC 1.3.3.1), encoded by peg_574.
- Phosphate + H+ + Glycogen <-> Glucose-1-phosphate + glycogen(n-1) in the cytosol. cpd00155 phosphorylase, encoded by peg_2212.
- glycogen(n-1) + ADPglucose <-> ADP + Glycogen in the cytosol. glycogen synthase (ADPGlc) (EC 2.4.1.21), encoded by peg_2213.
- Acetyl-CoA + Carboxybiotin-carboxyl-carrier protein <-> Holo-[carboxylase] + Malonyl-CoA in the cytosol. Acetyl-CoA:carbon-dioxide ligase (ADP-forming) (EC 6.4.1.2), encoded by peg_2009 and peg_390.
- Holo-[carboxylase] + ATP + H2CO3 <-> Phosphate + ADP + H+ + Carboxybiotin-carboxyl-carrier protein in the cytosol. biotin-carboxyl-carrier-protein:carbon-dioxide ligase (ADP-forming) (EC 6.3.4.14), encoded by peg_130 and peg_21 and peg_131.